Lactobacillus casei strain LC5 (Tjmoutinho/Lactobacillus): Porphyrin and chlorophyll metabolism
Organism: Lacticaseibacillus casei
14 reactions and 3 genes.
The model file names no subsystems; reactions are grouped by the subsystem or pathway that their identifiers have in BiGG, VMH, KEGG or MetaCyc, so a group may be only a fragment of its pathway.

reaction | equation | compartment | EC | gene rule | PMID
L-Glutamate:tRNA(Glu) ligase (AMP-forming) | ATP + L-Glutamate + tRNA-Glu → PPi + AMP + H+ + L-Glutamyl-tRNA-Glu | cytosol | 6.1.1.17, 6.1.1.24 | 1582__SBML_DOTcSBML_DOT__peg_._2335 | -
Coproporphyrinogen:oxygen oxidoreductase(decarboxylating) | O2 + 2 H+ + CoproporphyrinogenIII ⇌ 2 H2O + 2 CO2 + ProtoporphyrinogenIX | cytosol | 1.3.3.3 | 1582__SBML_DOTcSBML_DOT__peg_._1572 | -
protoheme ferro-lyase (protoporphyrin-forming) | Protoporphyrin + Fe2+ ⇌ Heme + 2 H+ | cytosol | 4.99.1.1 | 1582__SBML_DOTcSBML_DOT__peg_._1941 | -
Uroporphyrinogen-III carboxy-lyase | 4 CO2 + CoproporphyrinogenIII → 4 H+ + UroporphyrinogenIII | cytosol | 4.1.1.37 | - | -
S-Adenosyl-L-methionine:uroporphyrin-III C-methyltransferase | 2 S-Adenosyl-L-methionine + UroporphyrinogenIII → 2 S-Adenosyl-homocysteine + H+ + Precorrin 2 | cytosol | 2.1.1.107 | - | -
S-Adenosyl-L-methionine:uroporphyrin-III C-methyltransferase | NAD + Precorrin 2 → NADH + 2 H+ + Sirohydrochlorin | cytosol | 1.3.1.76 | - | -
S-Adenosyl-L-methionine:uroporphyrin-III C-methyltransferase | Sirohydrochlorin + Fe2+ → 2 H+ + Siroheme | cytosol | 4.99.1.4 | - | -
ATP:cobinamide Cobeta-adenosyltransferase | ATP + H+ + Cobinamide → Triphosphate + Adenosyl cobinamide | cytosol | 2.5.1.17 | - | -
rxn04413 | GTP + Adenosyl cobinamide → GDP + H+ + Adenosyl cobinamide phosphate | cytosol | 2.7.1.156 | - | -
Adenosyl cobinamide phosphate guanyltransferase | GTP + Adenosyl cobinamide phosphate → PPi + H+ + Adenosylcobinamide-GDP | cytosol | 2.7.7.62 | - | -
Adenosylcobalamin 5'-phosphate synthase | alpha-Ribazole + Adenosylcobinamide-GDP → H+ + GMP + Calomide | cytosol | 2.7.8.26 | - | -
Nicotinate-nucleotide:dimethylbenzimidazole phospho-D-ribosyltransferase | Nicotinate ribonucleotide + Dimethylbenzimidazole → H+ + Niacin + alpha-Ribazole 5'-phosphate | cytosol | 2.4.2.21 | - | -
alpha-ribazole 5-phosphate phosphatase | H2O + alpha-Ribazole 5'-phosphate → Phosphate + alpha-Ribazole | cytosol | 3.1.3.73 | - | -
Protoporphyrinogen-IX:oxygen oxidoreductase | 6 H2O + 2 Protoporphyrin → 3 O2 + 2 ProtoporphyrinogenIX | cytosol | 1.3.3.4 | - | -

Genes: 1582__SBML_DOTcSBML_DOT__peg_._2335, 1582__SBML_DOTcSBML_DOT__peg_._1572, 1582__SBML_DOTcSBML_DOT__peg_._1941